SRR9220590.asm1 (Gibbons-Lab/2021_microbiome_course_data): Threonine and Lysine Metabolism
Organism: an organism or community that the file does not name
16 reactions and 23 genes.
The model file names no subsystems; reactions are grouped by the subsystem or pathway that their identifiers have in BiGG, VMH, KEGG or MetaCyc, so a group may be only a fragment of its pathway.

- Aminoacetone + H+ + Nicotinamide adenine dinucleotide - reduced <=> 1-Aminopropan-2-ol + Nicotinamide adenine dinucleotide in the cytosol. Aminopropanol dehydrogenase reversible (EC 1.1.1.75, 2.3.1.37), encoded by k141_18_25. Rhea 16517, 16518; KEGG R03759; MetaNetX MNXR95894.
- L-Aspartate + ATP <=> 4-Phospho-L-aspartate + ADP in the cytosol. Aspartate kinase (EC 2.7.2.4), encoded by k141_39_76 or k141_42_21 or k141_67_167. Rhea 23776, 23777; KEGG R00480; MetaNetX MNXR96085.
- L-Aspartate 4-semialdehyde + Nicotinamide adenine dinucleotide phosphate + Phosphate <=> 4-Phospho-L-aspartate + H+ + Nicotinamide adenine dinucleotide phosphate - reduced in the cytosol. Aspartate-semialdehyde dehydrogenase (EC 1.2.1.11), encoded by k141_62_31. Rhea 24284, 24285; KEGG R02291; MetaNetX MNXR96039.
- L-Allo-threonine + Nicotinamide adenine dinucleotide phosphate <=> L-2-Amino-3-oxobutanoate + H+ + Nicotinamide adenine dinucleotide phosphate - reduced in the cytosol. L-allo-threonine dehydrogenase (EC 1.1.1.381), no gene assigned. Rhea 30055, 30056; KEGG R10851; MetaNetX MNXR96121.
- L-Homoserine + Nicotinamide adenine dinucleotide phosphate <=> L-Aspartate 4-semialdehyde + H+ + Nicotinamide adenine dinucleotide phosphate - reduced in the cytosol. Homoserine dehydrogenase (NADPH) (EC 1.1.1.3), encoded by k141_39_76 or k141_42_21 or k141_42_22 or k141_86_79. Rhea 15761, 15762; KEGG R01775; MetaNetX MNXR100734.
- L-Aspartate 4-semialdehyde + Pyruvate => 2,3-Dihydrodipicolinate + 2 H2O + H+ in the cytosol. Dihydrodipicolinate synthase, encoded by k141_42_29 or k141_80_30. Rhea 14845, 14846; MetaNetX MNXR125801.
- 2,3-Dihydrodipicolinate + H+ + Nicotinamide adenine dinucleotide phosphate - reduced => Nicotinamide adenine dinucleotide phosphate + 2,3,4,5-Tetrahydrodipicolinate in the cytosol. Dihydrodipicolinate reductase (NADPH) (EC 1.3.1.26), encoded by k141_42_28 or k141_68_98. MetaNetX MNXR134418.
- H2O + Succinyl-CoA + 2,3,4,5-Tetrahydrodipicolinate => Coenzyme A + N-Succinyl-2-L-amino-6-oxoheptanedioate in the cytosol. Tetrahydrodipicolinate succinylase (EC 2.3.1.117), encoded by k141_99_17. Rhea 17325, 17326; KEGG R04365; MetaNetX MNXR104806.
- 2-Oxoglutarate + N-Succinyl-LL-2,6-diaminoheptanedioate <=> L-Glutamate + N-Succinyl-2-L-amino-6-oxoheptanedioate in the cytosol. Succinyldiaminopimelate transaminase (EC 2.6.1.17), encoded by k141_103_283 or k141_103_88 or k141_39_127 or k141_67_119. Rhea 11960, 11961; KEGG R04475; MetaNetX MNXR104301.
- H2O + N-Succinyl-LL-2,6-diaminoheptanedioate => LL-2,6-Diaminoheptanedioate + Succinate in the cytosol. Succinyl-diaminopimelate desuccinylase (EC 3.5.1.18), no gene assigned. Rhea 22608, 22609; KEGG R02734; MetaNetX MNXR104300.
- LL-2,6-Diaminoheptanedioate <=> Meso-2,6-Diaminoheptanedioate in the cytosol. Diaminopimelate epimerase (EC 5.1.1.7), encoded by k141_15_2 or k141_80_79. Rhea 15393, 15394; KEGG R02735; MetaNetX MNXR97143.
- Meso-2,6-Diaminoheptanedioate + H+ => CO2 + L-Lysine in the cytosol. Diaminopimelate decarboxylase (EC 4.1.1.20), encoded by k141_67_156. Rhea 15101, 15102; KEGG R00451; MetaNetX MNXR97141.
- H+ + L-Lysine => 1,5-Diaminopentane + CO2 in the cytosol. Lysine decarboxylase (EC 4.1.1.18), encoded by k141_103_194. Rhea 22352, 22353; KEGG R00462; MetaNetX MNXR101256.
- L-Allo-threonine => Acetaldehyde + Glycine in the cytosol. L-allo-Threonine Aldolase, encoded by k141_86_40.
- H2O + O-Phospho-L-homoserine => Phosphate + L-Threonine in the cytosol. Threonine synthase (EC 4.2.3.1), encoded by k141_42_91. Rhea 10840, 10841; KEGG R01466; MetaNetX MNXR104846.
- L-Threonine => Acetaldehyde + Glycine in the cytosol. Threonine aldolase (EC 4.1.2.48, 4.1.2.5), encoded by k141_37_98 or k141_86_40. Rhea 19625, 19626; KEGG R00751; MetaNetX MNXR104833.

Genes: k141_18_25, k141_62_31, k141_39_76, k141_42_21, k141_67_167, k141_67_156, k141_15_2, k141_80_79, k141_42_28, k141_68_98, k141_42_29, k141_80_30, k141_42_22, k141_86_79, k141_103_194, k141_103_283, k141_103_88, k141_39_127, k141_67_119, k141_99_17, k141_37_98, k141_86_40, k141_42_91